Carbon fixation pathways in prokaryotes - Methanosarcina siciliae HI350
KEGG pathway msz00720
Organism: Methanosarcina siciliae HI350 (Prokaryotes > Archaea > Methanobacteriota > Methanosarcina)
Derived from the reference map by orthology, which does not show that the pathway is active here.
Class: Metabolism > Energy metabolism

Carbon fixation is an important pathway for autotrophs living in various environments. Plants and cyanobacteria fix CO2 as organic compounds using solar energy mainly by the reductive pentose phosphate cycle (also called Calvin cycle, Calvin-Benson cycle, or Calvin-Benson-Bassham cycle). There are, at least, five additional carbon fixation pathways known to exist in autotrophic bacteria and archaea, which differ in reducing compounds, energy source, and oxygen sensitivity of enzymes. (i) The reductive citric acid cycle (Arnon-Buchanan cycle) is found in microaerophiles and anaerobes, such as green sulfur bacteria. In one complete turn of this cycle, four molecules of CO2 are fixed by the enzymes that are sensitive to oxygen, resulting in the production of one molecule of oxaloacetate, which is itself an intermediate of the cycle. (ii) The reductive acetyl-CoA pathway (Wood-Ljungdahl pathway) is found in strictly anaerobic bacteria and archaea (Proteobacteria, Planctomycetes, Spirochaetes, and Euryarchaeota), some of which are methane-forming. A bifunctional enzyme, carbon monoxide dehydrogenase/acetyl-CoA synthase, catalyzes the reactions from CO2 to CO and from CO2 to a methyl group, and then to generate acetyl-CoA. (iii) The 3-hydroxypropionate bicycle is found in some green non-sulphur bacteria of the family Chloroflexaceae. In one complete turn of this bicycle, three molecules of bicarbonate are converted into one molecule of pyruvate. In addition, this bicycle provides the secondary benefit of useful intermediates for biosynthesis: acetyl-CoA, glyoxylate, and succinyl-CoA. (iv) The hydroxypropionate-hydroxybutyrate cycle is found in aerobic Crenarchaeota, Acidianus, Metallosphaera, and Sulfolobales. Some of the intermediates and the carboxylation reactions are the same as in the 3-hydroxypropionate bicycle. One complete turn of this cycle generates two molecules of acetyl-CoA, one of which is reutilized in the the cycle and the other is removed for cell material biosynthesis. (v) The dicarboxylate-hydroxybutyrate cycle was named after its intermediates: succinate (a kind of dicarboxylate) and hydroxybutyrate. This cycle has been found only in Ignicoccus hospitals, a strictly anaerobic hyperthermophilic archaea. Recent genome study suggests that this cycle may exist in Desulfurococcales (to which Ignicoccus belongs) and Thermoproteales (a taxon close to the origin of archaea). The first half of the cycle, from acetyl-CoA to succinate-CoA, corresponds to the reductive citric acid cycle and the latter half of the cycle, from succinate-CoA to two molecules of acetyl-CoA, corresponds to the hydroxypropionate-hydroxybutyrate cycle.

## Phosphate acetyltransferase-acetate kinase pathway, acetyl-CoA => acetate (module M00579, complete in this genome)
1. Acetyl-CoA <=> Acetyl phosphate. Acetyl-CoA + Orthophosphate <=> CoA + Acetyl phosphate (R00230, EC 2.3.1.8). Catalysed by phosphate acetyltransferase: MSSIH_1023.
2. Acetyl phosphate <=> Acetate. ATP + Acetate <=> ADP + Acetyl phosphate (R00315, EC 2.7.2.1). Catalysed by acetate kinase: MSSIH_1022.

## Reductive citrate cycle (Arnon-Buchanan cycle) (module M00173, partly present)
1. Acetyl-CoA => Pyruvate. 2 Reduced ferredoxin + Acetyl-CoA + CO2 + 2 H+ <=> 2 Oxidized ferredoxin + Pyruvate + CoA (R01196, EC 1.2.7.1, 1.2.7.11). Catalysed by pyruvate ferredoxin oxidoreductase alpha subunit: MSSIH_3853; pyruvate ferredoxin oxidoreductase beta subunit: MSSIH_2073, MSSIH_3852; pyruvate ferredoxin oxidoreductase delta subunit: MSSIH_3854; pyruvate ferredoxin oxidoreductase gamma subunit: MSSIH_3855; 2-oxoglutarate/2-oxoacid ferredoxin oxidoreductase subunit alpha: MSSIH_2604; 2-oxoglutarate/2-oxoacid ferredoxin oxidoreductase subunit beta: MSSIH_2603.
2. Pyruvate => Phosphoenolpyruvate. ATP + Pyruvate + H2O <=> AMP + Phosphoenolpyruvate + Orthophosphate (R00199, EC 2.7.9.2). Catalysed by pyruvate, water dikinase: MSSIH_1955. Alternatively: ATP + Pyruvate + Orthophosphate <=> AMP + Phosphoenolpyruvate + Diphosphate (R00206, EC 2.7.9.1). Catalysed by pyruvate, orthophosphate dikinase: MSSIH_0498.
3. Phosphoenolpyruvate => Oxaloacetate. Orthophosphate + Oxaloacetate <=> H2O + Phosphoenolpyruvate + CO2 (R00345, EC 4.1.1.31). Catalysed by phosphoenolpyruvate carboxylase: MSSIH_2773.
  Alternative to steps 2-3: Pyruvate => Oxaloacetate. ATP + Pyruvate + HCO3- <=> ADP + Orthophosphate + Oxaloacetate (R00344, EC 6.4.1.1). Catalysed by pyruvate carboxylase subunit A: MSSIH_0562; pyruvate carboxylase subunit B: MSSIH_0561.
4. Oxaloacetate => (S)-Malate. (S)-Malate + NAD+ <=> Oxaloacetate + NADH + H+ (R00342, EC 1.1.1.37). Catalysed by malate dehydrogenase: MSSIH_0701.
5. (S)-Malate <=> Fumarate. (S)-Malate <=> Fumarate + H2O (R01082, EC 4.2.1.2). Catalysed by fumarate hydratase subunit alpha: MSSIH_1303; fumarate hydratase subunit beta: MSSIH_1302.
6. Fumarate <=> Succinate. Reaction R02164 or R00402. No gene is listed for this step.
7. Succinate => Succinyl-CoA. Reaction R00405. No gene is listed for this step.
8. Succinyl-CoA => 2-Oxoglutarate. 2 Reduced ferredoxin + Succinyl-CoA + CO2 + 2 H+ <=> 2 Oxidized ferredoxin + 2-Oxoglutarate + CoA (R01197, EC 1.2.7.11, 1.2.7.3). Catalysed by 2-oxoglutarate/2-oxoacid ferredoxin oxidoreductase subunit alpha: MSSIH_2604; 2-oxoglutarate/2-oxoacid ferredoxin oxidoreductase subunit beta: MSSIH_2603.
9. 2-Oxoglutarate => Isocitrate. Reaction R00267. No gene is listed for this step.
10. Isocitrate => cis-Aconitate. Isocitrate <=> cis-Aconitate + H2O (R01900, EC 4.2.1.3). Catalysed by aconitate hydratase: MSSIH_0203.
11. cis-Aconitate => Citrate. Citrate <=> cis-Aconitate + H2O (R01325, EC 4.2.1.3). Catalysed by aconitate hydratase: MSSIH_0203.
12. Citrate => (3S)-Citryl-CoA. Reaction R01322. No gene is listed for this step.
13. (3S)-Citryl-CoA => Oxaloacetate + Acetyl-CoA. Reaction R00354. No gene is listed for this step.

## Further reactions
  Acetoacetyl-CoA => Acetyl-CoA. 2 Acetyl-CoA <=> CoA + Acetoacetyl-CoA (R00238, EC 2.3.1.9). Catalysed by acetyl-CoA C-acetyltransferase: MSSIH_3315.
  CO2 => CO. CO + H2O + 2 Oxidized ferredoxin <=> CO2 + 2 Reduced ferredoxin + 2 H+ (R07157, EC 1.2.7.4). Catalysed by anaerobic carbon-monoxide dehydrogenase iron sulfur subunit: MSSIH_1232; anaerobic carbon-monoxide dehydrogenase catalytic subunit: MSSIH_0886.
  10-Formyltetrahydrofolate => 5,10-Methenyltetrahydrofolate. 5,10-Methenyltetrahydrofolate + H2O <=> 10-Formyltetrahydrofolate + H+ (R01655, EC 3.5.4.9). Catalysed by methylenetetrahydrofolate dehydrogenase (NADP+) / methenyltetrahydrofolate cyclohydrolase: MSSIH_1051.
  5,10-Methenyltetrahydrofolate => 5,10-Methylenetetrahydrofolate. 5,10-Methylenetetrahydrofolate + NADP+ <=> 5,10-Methenyltetrahydrofolate + NADPH (R01220, EC 1.5.1.5). Catalysed by methylenetetrahydrofolate dehydrogenase (NADP+) / methenyltetrahydrofolate cyclohydrolase: MSSIH_1051.
  5,10-Methylenetetrahydrofolate => 5-Methyltetrahydrofolate. 5-Methyltetrahydrofolate + NAD+ <=> 5,10-Methylenetetrahydrofolate + NADH + H+ (R07168, EC 1.5.1.54). Catalysed by methylenetetrahydrofolate reductase (NADH): MSSIH_1054.
  CO + 5-Methyltetrahydrofolate => Acetyl-CoA + Tetrahydrofolate. Tetrahydrofolate + Acetyl-CoA <=> 5-Methyltetrahydrofolate + CoA + CO (R10243, EC 2.1.1.258, 2.3.1.169). Catalysed by acetyl-CoA decarbonylase/synthase, CODH/ACS complex subunit delta: MSSIH_3141, MSSIH_2987; acetyl-CoA decarbonylase/synthase, CODH/ACS complex subunit gamma: MSSIH_3142, MSSIH_2988.
  Acetate => Acetyl-CoA. ATP + Acetate + CoA <=> AMP + Diphosphate + Acetyl-CoA (R00235, EC 6.2.1.1). Catalysed by acetyl-CoA synthetase: MSSIH_1390.

## Modules complete in this genome
  Phosphate acetyltransferase-acetate kinase pathway, acetyl-CoA => acetate (M00579)
